L-isoleucine degradation II in an organism or community that the file does not name
Subsystem of Andres (Talon-Jost/SynCom), a genome-scale metabolic model of an organism or community that the file does not name. It holds 21 reactions and 10 genes.

1. Ethanol:NAD+ oxidoreductase (rxn00543_c0), EC 1.1.1.1
   NAD + Ethanol <-> H+ + NADH + Acetaldehyde  (cytosol)
   Genes: gnl_DSMZ_unitig_0_quiver_consensus_1353390_1354496
   KEGG R00754; MetaNetX MNXR95725

2. Glycerol:NAD+ oxidoreductase (rxn00763_c0), EC 1.1.1.21, 1.1.1.139
   NAD + Glycerol <-> H+ + NADH + D-Glyceraldehyde  (cytosol)
   Genes: gnl_DSMZ_unitig_0_quiver_consensus_1353390_1354496 or gnl_DSMZ_unitig_0_quiver_consensus_3168040_3167264
   KEGG R01036; MetaNetX MNXR95709

3. L-Leucine:2-oxoglutarate aminotransferase (rxn00806_c0), EC 2.6.1.42
   2-Oxoglutarate + L-Leucine <-> L-Glutamate + 4MOP  (cytosol)
   Genes: gnl_DSMZ_unitig_0_quiver_consensus_2555692_2554706
   KEGG R01090; MetaNetX MNXR96229

4. L-Valine:2-oxoglutarate aminotransferase (rxn00903_c0), EC 2.6.1.42
   2-Oxoglutarate + L-Valine <-> L-Glutamate + 3-Methyl-2-oxobutanoate  (cytosol)
   Genes: gnl_DSMZ_unitig_0_quiver_consensus_2555692_2554706
   KEGG R01214; MetaNetX MNXR96230

5. L-Isoleucine:2-oxoglutarate aminotransferase (rxn01575_c0), EC 2.6.1.42
   2-Oxoglutarate + L-Isoleucine <-> L-Glutamate + 3MOP  (cytosol)
   Genes: gnl_DSMZ_unitig_0_quiver_consensus_2555692_2554706
   KEGG R02199; MetaNetX MNXR96228

6. (3S)-3-Methyl-2-oxopentanoate carboxy-lyase (rxn02748_c0), EC 4.1.1.72
   H+ + 3MOP -> CO2 + 2-Methylbutanal  (cytosol)
   KEGG R03894; MetaNetX MNXR94925

7. Retinol:NAD+ oxidoreductase (rxn01530_c0), EC 1.1.1.105
   NAD + Retinol <-> H+ + NADH + Retinal  (cytosol)
   Genes: gnl_DSMZ_unitig_0_quiver_consensus_1353390_1354496 or gnl_DSMZ_unitig_0_quiver_consensus_3530375_3531217 or gnl_DSMZ_unitig_0_quiver_consensus_3532448_3533281
   KEGG R02124; MetaNetX MNXR103439

8. Propane-1,3-diol:NAD+ 1-oxidoreductase (rxn01710_c0), EC 1.1.1.202
   H+ + NADH + Propanal <-> NAD + Optal  (cytosol)
   Genes: gnl_DSMZ_unitig_0_quiver_consensus_1269970_1268834 or gnl_DSMZ_unitig_0_quiver_consensus_1353390_1354496 or gnl_DSMZ_unitig_0_quiver_consensus_1581801_1582934 or gnl_DSMZ_unitig_0_quiver_consensus_2678743_2679873 or gnl_DSMZ_unitig_0_quiver_consensus_3471936_3473072 or gnl_DSMZ_unitig_0_quiver_consensus_6373296_6372193
   KEGG R02377; MetaNetX MNXR95727

9. Phenylethylalcohol:NAD+ oxidoreductase (rxn01902_c0), EC 1.1.1.1
   NAD + 2-phenylethanol <-> H+ + NADH + alpha-Tolualdehyde  (cytosol)
   Genes: gnl_DSMZ_unitig_0_quiver_consensus_1353390_1354496
   KEGG R02611; MetaNetX MNXR95722

10. 4-Hydroxyphenylethanol:NAD+ oxidoreductase (rxn02996_c0), EC 1.1.1.1
   NAD + Tyrosol <-> H+ + NADH + 4-Hydroxyphenylacetaldehyde  (cytosol)
   Genes: gnl_DSMZ_unitig_0_quiver_consensus_1353390_1354496
   KEGG R04304; MetaNetX MNXR108795

11. rxn03282 (rxn03282_c0), EC 1.1.1.1
   NAD + 5beta-Cholestane-3alpha,7alpha,26-triol <-> H+ + NADH + 3alpha,7alpha-Dihydroxy-5beta-cholestan-26-al  (cytosol)
   Genes: gnl_DSMZ_unitig_0_quiver_consensus_1353390_1354496
   KEGG R04805; MetaNetX MNXR109129

12. 3,4-Dihydroxyphenylethyleneglycol:NAD+ oxidoreductase (rxn03333_c0), EC 1.1.1.1
   NAD + 3,4-Dihydroxyphenylethyleneglycol <-> H+ + NADH + 3,4-Dihydroxymandelaldehyde  (cytosol)
   Genes: gnl_DSMZ_unitig_0_quiver_consensus_1353390_1354496
   KEGG R04880; MetaNetX MNXR94833

13. 3-Methylbutanol:NAD(P) oxidoreductase (rxn03955_c0), EC 1.1.1.1
   NAD + Isoamyl alcohol <-> H+ + NADH + 3-Methylbutanal  (cytosol)
   Genes: gnl_DSMZ_unitig_0_quiver_consensus_1353390_1354496
   MetaNetX MNXR95720

14. 1-hydroxymethylnaphthalene:NAD+ oxidoreductase (rxn04726_c0), EC 1.1.1.1
   NAD + 1-Naphthalenemethanol <-> H+ + NADH + 1-Naphthaldehyde  (cytosol)
   Genes: gnl_DSMZ_unitig_0_quiver_consensus_1353390_1354496
   KEGG R06917; MetaNetX MNXR110642

15. (2-naphthyl)methanol:NAD+ oxidoreductase (rxn04736_c0), EC 1.1.1.1
   NAD + (2-Naphthyl)methanol <-> H+ + NADH + 2-Naphthaldehyde  (cytosol)
   Genes: gnl_DSMZ_unitig_0_quiver_consensus_1353390_1354496
   KEGG R06927; MetaNetX MNXR110652

16. Trichloroethanol:NAD+ oxidoreductase (rxn04908_c0), EC 1.1.1.1
   H+ + NADH + Chloral hydrate -> H2O + NAD + Trichloroethanol  (cytosol)
   Genes: gnl_DSMZ_unitig_0_quiver_consensus_1353390_1354496
   KEGG R07105; MetaNetX MNXR110813

17. alcophosphamide:NAD+ oxidoreductase (rxn11809_c0), EC 1.1.1.1
   H+ + NADH + Aldophosphamide <-> NAD + Alcophosphamide  (cytosol)
   Genes: gnl_DSMZ_unitig_0_quiver_consensus_1353390_1354496
   KEGG R08281; MetaNetX MNXR111836

18. 2-phenyl-1,3-propanediol monocarbamate:NAD+ oxidoreductase (rxn11834_c0), EC 1.1.1.1
   NAD + 2-Phenyl-1,3-propanediol monocarbamate <-> H+ + NADH + 3-Carbamoyl-2-phenylpropionaldehyde  (cytosol)
   Genes: gnl_DSMZ_unitig_0_quiver_consensus_1353390_1354496
   KEGG R08306; MetaNetX MNXR111858

19. 4-hydroxy-5-phenyltetrahydro-1,3-oxazin-2-one:NAD+ oxidoreductase (rxn11838_c0), EC 1.1.1.1
   NAD + 4-Hydroxy-5-phenyltetrahydro-1,3-oxazin-2-one <-> H+ + NADH + 5-Phenyl-1,3-oxazinane-2,4-dione  (cytosol)
   Genes: gnl_DSMZ_unitig_0_quiver_consensus_1353390_1354496
   KEGG R08310; MetaNetX MNXR111862

20. trans-3-Chloro-2-propene-1-ol:NAD+ oxidoreductase (rxn14054_c0), EC 1.1.1.1
   NAD + trans-3-Chloro-2-propene-1-ol <-> H+ + NADH + 3-Chloroallyl aldehyde  (cytosol)
   Genes: gnl_DSMZ_unitig_0_quiver_consensus_1353390_1354496
   KEGG R05233; MetaNetX MNXR109409

21. cis-3-Chloro-2-propene-1-ol:NAD+ oxidoreductase (rxn14089_c0), EC 1.1.1.1
   NAD + cis-3-Chloro-2-propene-1-ol <-> H+ + NADH + cis-3-Chloroallyl aldehyde  (cytosol)
   Genes: gnl_DSMZ_unitig_0_quiver_consensus_1353390_1354496
   KEGG R05234; MetaNetX MNXR109410